Peptidoglycan biosynthesis in Bifidobacterium longum subsp. longum (strain BBMN68)
Subsystem of Path2Models BMID000000141387, a genome-scale metabolic model of Bifidobacterium longum subsp. longum (strain BBMN68). It holds 16 reactions and 13 genes.
The model assigns no subsystems; reactions are grouped by the KEGG pathway of their KEGG reaction, so a group may be only a fragment of its pathway. Arrows are two-way because the pipeline did not curate directions.

1. UDP-N-acetylmuramoyl-L-alanyl-D-glutamyl-meso-2,6-diaminoheptanedioate:D-alanyl-D-alanine ligase(ADP-forming), EC 6.3.2.10, 6.3.2.15
   H(+) + UDP-N-acetylmuramoyl-L-alanyl-D-glutamyl-6-carboxy-L-lysyl-D-alanyl-D-alanine + ADP + phosphate ⇌ UDP-N-acetylmuramoyl-L-alanyl-D-gamma-glutamyl-meso-2,6-diaminoheptanedioate(4-) + ATP + D-alanyl-D-alanine  (intracellular)
   Genes: BBMN68_205

2. D-alanine:D-alanine ligase (ADP-forming), EC 6.3.2.4
   H(+) + D-alanyl-D-alanine + ADP + phosphate ⇌ 2 D-alanine zwitterion + ATP  (intracellular)
   Genes: BBMN68_1107

3. UDP-N-acetylmuramoyl-L-alanyl-D-glutamyl-L-lysine:alanyl-D-alanine ligase (ADP-forming), EC 6.3.2.10
   H(+) + ADP + UDP-N-acetyl-alpha-D-muramoyl-L-alanyl-gamma-D-glutamyl-L-lysyl-D-alanyl-D-alanine + phosphate ⇌ ATP + D-alanyl-D-alanine + UDP-N-acetylmuramoyl-L-alanyl-D-gamma-glutamyl-L-lysine(3-)  (intracellular)
   Genes: BBMN68_205

4. UDP-N-acetylmuramoyl-L-alanyl-D-glutamate:(L)-meso-2,6-diaminoheptanedioate gamma-ligase (ADP-forming), EC 6.3.2.13
   H(+) + UDP-N-acetylmuramoyl-L-alanyl-D-gamma-glutamyl-meso-2,6-diaminoheptanedioate(4-) + ADP + phosphate ⇌ ATP + meso-2,6-diaminopimelic acid dizwitterion + UDP-N-acetylmuramoyl-L-alanyl-D-glutamate(4-)  (intracellular)
   Genes: BBMN68_246

5. UDP-N-acetylmuramoyl-L-alanine:D-glutamate ligase(ADP-forming), EC 6.3.2.9
   H(+) + ADP + phosphate + UDP-N-acetylmuramoyl-L-alanyl-D-glutamate(4-) ⇌ UDP-N-acetylmuramoyl-L-alaninate(3-) + ATP + D-glutamate  (intracellular)
   Genes: BBMN68_207

6. UDP-N-acetylmuramate:L-alanine ligase (ADP-forming), EC 6.3.2.8
   H(+) + UDP-N-acetylmuramoyl-L-alaninate(3-) + ADP + phosphate ⇌ ATP + L-alanine zwitterion + UDP-N-acetyl-alpha-D-muramate  (intracellular)
   Genes: BBMN68_210

7. UDP-N-acetylmuramate:NADP+ oxidoreductase, EC 1.1.1.158
   H(+) + NADH(2-) + UDP-N-acetyl-3-O-(1-carboxylatovinyl)-alpha-D-glucosamine ⇌ UDP-N-acetyl-alpha-D-muramate + NAD(+)  (intracellular)
   Genes: BBMN68_1592

8. UDP-N-acetylmuramate:NADP+ oxidoreductase, EC 1.1.1.158
   H(+) + UDP-N-acetyl-3-O-(1-carboxylatovinyl)-alpha-D-glucosamine + NADPH ⇌ NADP(+) + UDP-N-acetyl-alpha-D-muramate  (intracellular)
   Genes: BBMN68_1592

9. undecaprenyl-diphosphate phosphohydrolase, EC 3.6.1.27
   H2O + Undecaprenyl diphosphate ⇌ H(+) + ditrans,octacis-undecaprenyl phosphate + phosphate  (intracellular)
   Genes: BBMN68_412

10. UDPMurAc(oyl-L-Ala-D-gamma-Glu-L-Lys-D-Ala-D-Ala):undecaprenyl-phosphate phospho-N-acetylmuramoyl-pentapeptide-transferase, EC 2.7.8.13
   undecaprenyldiphosphonato-N-acetylmuramoyl-L-alanyl-D-gamma-glutamyl-L-lysyl-D-alanyl-D-alanine + UMP(2-) ⇌ UDP-N-acetyl-alpha-D-muramoyl-L-alanyl-gamma-D-glutamyl-L-lysyl-D-alanyl-D-alanine + ditrans,octacis-undecaprenyl phosphate  (intracellular)
   Genes: BBMN68_206

11. UDP-N-acetylmuramoyl-L-alanyl-gamma-D-glutamyl-meso-2,6-diaminopimeloyl-D-alanyl-D-alanine:undecaprenyl-phosphate phospho-N-acetylmuramoyl-pentapeptide-transferase, EC 2.7.8.13
   UDP-N-acetylmuramoyl-L-alanyl-D-glutamyl-6-carboxy-L-lysyl-D-alanyl-D-alanine + ditrans,octacis-undecaprenyl phosphate ⇌ N-acetylmuramoyl-L-alanyl-D-glutamyl-meso-2,6-diaminopimelyl-D-alanyl-D-alanine-diphosphoundecaprenol + UMP(2-)  (intracellular)
   Genes: BBMN68_206

12. UDP-N-acetyl-D-glucosamine:undecaprenyl-diphospho-N-acetylmuramoyl-L-alanyl-gamma-D-glutamyl-meso-2,6-diaminopimeloyl-D-alanyl-D-alanine 4-beta-N-acetylglucosaminlytransferase, EC 2.4.1.227
   H(+) + N-acetylmuramoyl-L-alanyl-D-glutamyl-meso-2,6-diaminopimelyl-D-alanyl-D-alanine-diphosphoundecaprenyl-N-acetylglucosamine + UDP ⇌ N-acetylmuramoyl-L-alanyl-D-glutamyl-meso-2,6-diaminopimelyl-D-alanyl-D-alanine-diphosphoundecaprenol + UDP-N-acetyl-alpha-D-glucosamine(2-)  (intracellular)
   Genes: BBMN68_209

13. Phosphoenolpyruvate:UDP-N-acetyl-D-glucosamine 1-carboxyvinyl-transferase, EC 2.5.1.7
   UDP-N-acetyl-alpha-D-glucosamine(2-) + phosphoenolpyruvate ⇌ UDP-N-acetyl-3-O-(1-carboxylatovinyl)-alpha-D-glucosamine + phosphate  (intracellular)
   Genes: BBMN68_1525

14. UDP-N-acetyl-D-glucosamine:N-acetyl-alpha-D-muramyl(oyl-L-Ala-gamma-D-Glu-L-Lys-D-Ala-D-Ala)-diphosphoundecaprenol 4-beta-N-acetylglucosaminlytransferase, EC 2.4.1.227
   H(+) + undecaprenyldiphosphonato-N-acetyl-(N-acetylglucosaminyl)muramoyl-L-alanyl-gamma-D-glutamyl-L-lysyl-D-alanyl-D-alanine + UDP ⇌ undecaprenyldiphosphonato-N-acetylmuramoyl-L-alanyl-D-gamma-glutamyl-L-lysyl-D-alanyl-D-alanine + UDP-N-acetyl-alpha-D-glucosamine(2-)  (intracellular)
   Genes: BBMN68_209

15. L-alanyl-tRNA:undecaprenyl-diphospho-N-acetylmuramoyl-(N-acetylglucosamine)-L-alanyl-gamma-D-glutamyl-L-lysyl-(L-alanyl)-D-alanyl-D-alanine alanyltransferase, EC 2.3.2.-
   Undecaprenyl-diphospho-N-acetylmuramoyl-(N-acetylglucosamine)-L-alanyl-gamma-D-glutamyl-L-lysyl-(L-alanyl-L-alanyl)-D-alanyl-D-alanine + tRNA(Ala) ⇌ Undecaprenyl-diphospho-N-acetylmuramoyl-(N-acetylglucosamine)-L-alanyl-gamma-D-glutamyl-L-lysyl-(L-alanyl)-D-alanyl-D-alanine + Ala-tRNA(Ala)  (intracellular)
   Genes: BBMN68_1043 or BBMN68_1045

16. [poly-N-acetyl-D-glucosaminyl-(1->4)-(N-acetyl-D-muramoylpentapeptide)]-diphosphoundecaprenol:[N-acetyl-D-glucosaminyl-(1->4)-N-acetyl-D-muramoylpentapeptide]-diphosphoundecaprenol polysaccharidetransferase, EC 2.4.1.129
   [GlcNAc-(1->4)-Mur2Ac(oyl-L-Ala-g-D-Glu-A2pm-D-Ala-D-Ala)]n-diphosphoundecaprenol + Undecaprenyl diphosphate ⇌ [GlcNAc-(1->4)-Mur2Ac(oyl-L-Ala-g-D-Glu-A2pm-D-Ala-D-Ala)]n-diphosphoundecaprenol + N-acetylmuramoyl-L-alanyl-D-glutamyl-meso-2,6-diaminopimelyl-D-alanyl-D-alanine-diphosphoundecaprenyl-N-acetylglucosamine  (intracellular)
   Genes: BBMN68_1316